Pathway: Riboflavin metabolism - Granulicella sp. 5B5
KEGG pathway grb00740
Organism: Granulicella sp. 5B5 (Prokaryotes > Bacteria > Acidobacteriota > Granulicella)
Derived from the reference map by orthology, which does not show that the pathway is active here.
Only part of this genome's gene assignments is listed here.
Class: Metabolism > Metabolism of cofactors and vitamins

Reactions:
GTP => 2,5-Diamino-6-(5-phospho-D-ribosylamino)pyrimidin-4(3H)-one. GTP + 4 H2O <=> Formate + 2,5-Diamino-6-(5-phospho-D-ribosylamino)pyrimidin-4(3H)-one + 2 Orthophosphate (R00425, EC 3.5.4.25). Catalysed by GTP cyclohydrolase II: ribA (GOB94_02100), ribA (GOB94_15940); 3,4-dihydroxy 2-butanone 4-phosphate synthase / GTP cyclohydrolase II: ribB (GOB94_01250).
2,5-Diamino-6-(5-phospho-D-ribosylamino)pyrimidin-4(3H)-one => 5-Amino-6-(5'-phosphoribosylamino)uracil. 2,5-Diamino-6-(5-phospho-D-ribosylamino)pyrimidin-4(3H)-one + H2O <=> 5-Amino-6-(5'-phosphoribosylamino)uracil + Ammonia (R03459, EC 3.5.4.26). Catalysed by diaminohydroxyphosphoribosylaminopyrimidine deaminase / 5-amino-6-(5-phosphoribosylamino)uracil reductase: ribD (GOB94_05820).
5-Amino-6-(5'-phosphoribosylamino)uracil => 5-Amino-6-(5'-phospho-D-ribitylamino)uracil. 5-Amino-6-(5'-phospho-D-ribitylamino)uracil + NADP+ <=> 5-Amino-6-(5'-phosphoribosylamino)uracil + NADPH + H+ (R03458, EC 1.1.1.193). Catalysed by diaminohydroxyphosphoribosylaminopyrimidine deaminase / 5-amino-6-(5-phosphoribosylamino)uracil reductase: ribD.
D-Ribulose 5-phosphate => L-3,4-Dihydroxybutan-2-one 4-phosphate. D-Ribulose 5-phosphate <=> L-3,4-Dihydroxybutan-2-one 4-phosphate + Formate (R07281, EC 4.1.99.12). Catalysed by 3,4-dihydroxy 2-butanone 4-phosphate synthase / GTP cyclohydrolase II: ribB.
6,7-Dimethyl-8-(D-ribityl)lumazine => Riboflavin. 2 6,7-Dimethyl-8-(D-ribityl)lumazine <=> Riboflavin + 5-Amino-6-(1-D-ribitylamino)uracil (R00066, EC 2.5.1.9). Catalysed by riboflavin synthase: GOB94_05825.
Riboflavin => FMN. ATP + Riboflavin <=> ADP + FMN (R00549, EC 2.7.1.26). Catalysed by riboflavin kinase / FMN adenylyltransferase: GOB94_02450.
FMN => FAD. ATP + FMN <=> Diphosphate + FAD (R00161, EC 2.7.7.2). Catalysed by riboflavin kinase / FMN adenylyltransferase: GOB94_02450.
Reduced FMN => Dimethylbenzimidazole. Reduced FMN + Oxygen <=> Dimethylbenzimidazole + D-Erythrose 4-phosphate + H2O (R09083, EC 1.13.11.79). Catalysed by 5,6-dimethylbenzimidazole synthase: bluB (GOB94_00270).
Dimethylallyl phosphate + Reduced FMN => Prenylated FMNH2. Dimethylallyl phosphate + Reduced FMN <=> Prenylated FMNH2 + Orthophosphate (R11225, EC 2.5.1.129). Catalysed by flavin prenyltransferase: GOB94_02985.
